Complex Alcohol Metabolism in an organism or community that the file does not name
Subsystem of iCBI665 (TrinhLab/ctherm-gem), a genome-scale metabolic model of an organism or community that the file does not name. It holds 5 reactions and 2 genes.
The model file names no subsystems; reactions are grouped by the subsystem or pathway that their identifiers have in BiGG, VMH, KEGG or MetaCyc, so a group may be only a fragment of its pathway.

- 2 methylpropanal + H plus + NADH → Isobutyl alcohol + NAD in the cytosol_0. aldehyde dehydrogenase isobutyl alcohol NAD (EC 1.1.1.1), encoded by CLO1313_RS09095_CDS_1 [CLO1313_RS09095].
- 2 methylpropanal + H plus + NADPH → Isobutyl alcohol + NADP in the cytosol_0. aldehyde dehydrogenase isobutyl alcohol NADP (EC 1.1.1, 1.1.1.1, 1.1.1.21), encoded by CLO1313_RS09095_CDS_1 [CLO1313_RS09095].
- 3MOP + H plus → 2 Methylbutanal + CO2 in the cytosol_0. 3S 3 Methyl 2 oxopentanoate carboxy lyase (EC 4.1.1.72), encoded by Unknown [U].
- 2 Methylbutanal + H plus + NADH → 2 methyl 1 butanol + NAD in the cytosol_0. aldehyde dehydrogenase 2 methylbutanol NAD (EC 1.1.1.1, 1.1.1.2), encoded by CLO1313_RS09095_CDS_1 [CLO1313_RS09095].
- 4MOP + H plus → 3 Methylbutanal + CO2 in the cytosol_0. RXN 7692c (EC 4.1.1.1), encoded by Unknown [U].

Genes: CLO1313_RS09095_CDS_1, Unknown